Pathway: Integrated stress response (ISR) signaling pathway - Chlamydia trachomatis L1/224
KEGG pathway ctlx04156
Organism: Chlamydia trachomatis L1/224 (Prokaryotes > Bacteria > Chlamydiota > Chlamydia)
Projected from a reference pathway through KEGG orthologs, so not all of it need apply to this organism.
Class: Cellular Processes > Cell growth and death

Genes
* L1224_00209: tRNA-Met [K14230]
* L1224_00210: tRNA-Met [K14230]
* L1224_00336: tRNA-Met [K14230]
* L1224_00411: molecular chaperone DnaK [K04043]
* L1224_00111: chaperonin GroEL [K04077; EC 5.6.1.7]
